AGORA2 Streptococcus pneumoniae GA54354: Starch and sucrose metabolism
Organism: Streptococcus pneumoniae GA54354
19 reactions and 7 genes.

- Maltose + maltotriose -> D-glucose + Maltotetraose in the cytosol. Amylomaltase (maltotriose) (EC 2.4.1.25), encoded by CN62_RS13200. MetaNetX MNXR94163.
- H2O + alpha-Methyl-D-glucoside <-> D-glucose + methanol in the cytosol. beta-glucosidase (methyl-alpha-D-glucoside) (EC 3.2.1.21), encoded by CN62_RS12620 or CN62_RS04720. MetaNetX MNXR94312.
- H2O + beta-Methylglucoside <-> D-glucose + methanol in the cytosol. beta-glucosidase (EC 3.2.1.21), encoded by CN62_RS04720 or CN62_RS12620. MetaNetX MNXR94313.
- Maltose + Maltotetraose -> D-glucose + maltopentaose in the cytosol. Amylomaltase (maltotetraose) (EC 2.4.1.25), encoded by CN62_RS13200. MetaNetX MNXR94164.
- Maltose + maltopentaose -> D-glucose + Maltohexaose in the cytosol. Amylomaltase (maltopentaose) (EC 2.4.1.25), encoded by CN62_RS13200. MetaNetX MNXR94165.
- Maltose + Maltohexaose -> D-glucose + maltoheptaose in the cytosol. Amylomaltase (maltohexaose) (EC 2.4.1.25), encoded by CN62_RS13200. MetaNetX MNXR94166.
- maltoheptaose + phosphate <-> D-Glucose 1-phosphate + Maltohexaose in the cytosol. Maltodextrin phosphorylase (maltoheptaose) (EC 2.4.1.1), encoded by CN62_RS13195. MetaNetX MNXR39736.
- maltopentaose + phosphate <-> D-Glucose 1-phosphate + Maltotetraose in the cytosol. Maltodextrin phosphorylase (maltopentaose) (EC 2.4.1.1), encoded by CN62_RS13195. MetaNetX MNXR83380.
- Maltohexaose + phosphate <-> D-Glucose 1-phosphate + maltopentaose in the cytosol. Maltodextrin phosphorylase (maltohexaose) (EC 2.4.1.1), encoded by CN62_RS13195. MetaNetX MNXR39735.
- glycogen, structure 2 (glycogenin-1,6-{7[1,4-Glc], 4[1,4-Glc]}) + 8 H2O -> 8 D-glucose + glycogen, structure 4 (glycogenin-1,6-{2[1,4-Glc], [1,4-Glc]}) in the extracellular space. Alpha-Amylase, Extracellular (Glygn2 -> Glygn4), no gene assigned. MetaNetX MNXR95833.
- glycogen, structure 4 (glycogenin-1,6-{2[1,4-Glc], [1,4-Glc]}) + H2O -> D-glucose + glycogen, structure 5 (glycogenin-2[1,4-Glc]) in the extracellular space. Oligo-1, 6-Glucosidase (Glygn4 -> Glygn5), Extracellular, no gene assigned. MetaNetX MNXR102083.
- glycogen, structure 5 (glycogenin-2[1,4-Glc]) + H2O -> Tyr-194 of apo-glycogenin protein (primer for glycogen synthesis) + Maltose in the extracellular space. Glucoamylase, Extracellular (Glygn5 -> Malt), no gene assigned. MetaNetX MNXR100033.
- cellobiose + H2O -> 2 D-glucose in the cytosol. 1,4-beta-D-Glucan glucohydrolase (EC 3.2.1.21), encoded by CN62_RS04720 or CN62_RS12620. MetaNetX MNXR6106.
- H2O + Sucrose 6-phosphate -> D-Fructose + D-Glucose 6-phosphate in the cytosol. beta-fructofuranosidase (EC 3.2.1.26), no gene assigned. MetaNetX MNXR82862.
- ADP alpha-D-glucoside(2-) -> ADP + Glycogen + H+ in the cytosol. glycogen synthase (ADPGlc) (EC 2.4.1.21), encoded by CN62_RS08455. MetaNetX MNXR80378.
- Glycogen + phosphate -> D-Glucose 1-phosphate in the cytosol. glycogen phosphorylase, encoded by CN62_RS13195. MetaNetX MNXR93939.
- H2O + Maltose -> 2 D-glucose in the cytosol. Alpha-Glucosidase (EC 3.2.1.20), encoded by CN62_RS04905. KEGG R00028; MetaNetX MNXR101350.
- H2O + Maltose 6-phosphate -> D-Glucose 6-phosphate + D-glucose in the cytosol. maltose-6-phosphate hydrolase (EC 3.2.1.122), no gene assigned. MetaNetX MNXR93691.
- H2O + alpha,alpha-Trehalose 6-phosphate -> D-Glucose 6-phosphate + D-glucose in the cytosol. trehalose-6-phosphate hydrolase (EC 3.2.1.93), encoded by CN62_RS11780. MetaNetX MNXR93690.

Genes: CN62_RS13200, CN62_RS04720, CN62_RS12620, CN62_RS13195, CN62_RS08455, CN62_RS04905, CN62_RS11780